Pathway: Steroid degradation - Serratia plymuthica S13
KEGG pathway sry00984
Organism: Serratia plymuthica S13 (Prokaryotes > Bacteria > Enterobacteria > Serratia)
Projected from a reference pathway through KEGG orthologs, so not all of it need apply to this organism.
Class: Metabolism > Xenobiotics biodegradation and metabolism

## Reactions
* 3-[(3aS,4S,5R,7aS)-5-Hydroxy-7a-methyl-1-oxooctahydro-1H-inden-4-yl]-3-oxopropanoyl-CoA => Acetyl-CoA + (3aS,4S,5R,7aS)-5-Hydroxy-7a-methyl-1-oxooctahydro-1H-indene-4-carboxyl-CoA. 3-[(3aS,4S,5R,7aS)-5-Hydroxy-7a-methyl-1-oxooctahydro-1H-inden-4-yl]-3-oxopropanoyl-CoA + CoA <=> (3aS,4S,5R,7aS)-5-Hydroxy-7a-methyl-1-oxooctahydro-1H-indene-4-carboxyl-CoA + Acetyl-CoA (R13479, EC 2.3.1.16). Catalysed by acetyl-CoA acyltransferase: fadA (M621_01075), fadI (M621_17890).
* 9-Carboxy-6-methyl-3,7-dioxononanoyl-CoA => Acetyl-CoA + 7-Carboxy-4-methyl-5-oxoheptanoyl-CoA. 9-Carboxy-6-methyl-3,7-dioxononanoyl-CoA + CoA <=> 7-Carboxy-4-methyl-5-oxoheptanoyl-CoA + Acetyl-CoA (R13483, EC 2.3.1.16). Catalysed by acetyl-CoA acyltransferase: fadA, fadI.
* 3,24-Dioxocholest-4-en-26-oyl-CoA => Propanoyl-CoA + 3-Oxochol-4-en-24-oyl-CoA. 3,24-Dioxocholest-4-en-26-oyl-CoA + CoA <=> 3-Oxochol-4-en-24-oyl-CoA + Propanoyl-CoA (R13467, EC 2.3.1.16). Catalysed by acetyl-CoA acyltransferase: fadA, fadI.
* 3,22-Dioxochol-4-en-24-oyl-CoA => Acetyl-CoA + 3-Oxopregnene-20-carboxyl-CoA. 3,22-Dioxochol-4-en-24-oyl-CoA + CoA <=> 3-Oxopregnene-20-carboxyl-CoA + Acetyl-CoA (R13471, EC 2.3.1.16). Catalysed by acetyl-CoA acyltransferase: fadA, fadI.
